One subsystem of AGORA2 Escherichia coli DEC5C, a genome-scale metabolic model of Escherichia coli DEC5C, version 2.01: 17 reactions and 22 genes.

reaction | equation | compartment | EC | gene rule | PMID
5aizc decarboxylase | 5-amino-1-(5-phospho-D-ribosyl)imidazole-4-carboxylate + H+ → 5-amino-1-(5-phospho-D-ribosyl)imidazole + CO2 | cytosol | 4.1.1.21 | (BC01_RS16620 and BC01_RS16625) or BC01_RS16625 or BC01_RS16620 | -
5-Hydroxyisourate amidohydrolase | 5-Hydroxyisourate + H2O ⇌ 5-Hydroxy-2-oxo-4-ureido-2,5-dihydro-1H-imidazole-5-carboxylate + H+ | cytosol | - | WP_000126564.1 or BC01_RS07625 | -
Adenosine Deaminase | Adenosine + H2O + H+ → Inosine + Ammonium | cytosol | 3.5.4.4 | WP_000567507.1 or BC01_RS10600 | -
Purine-Nucleoside Phosphorylase (Inosine) | Inosine + phosphate ⇌ Hypoxanthine + alpha-D-Ribose 1-phosphate | cytosol | 2.4.2.1, 2.4.2.15 | BC01_RS26950 or WP_000224877.1 | -
Purine-Nucleoside Phosphorylase (Deoxyinosine) | Deoxyinosine + phosphate ⇌ 2-Deoxy-D-ribose 1-phosphate + Hypoxanthine | cytosol | 2.4.2.1, 2.4.2.4 | BC01_RS26950 or WP_000224877.1 | -
Purine-Nucleoside Phosphorylase (Deoxyadenosine) | 2-deoxyadenosine + phosphate ⇌ 2-Deoxy-D-ribose 1-phosphate + Adenine | cytosol | 2.4.2.1 | BC01_RS26950 or WP_000224877.1 | -
Purine-Nucleoside Phosphorylase (Deoxyguanosine) | Deoxyguanosine + phosphate ⇌ 2-Deoxy-D-ribose 1-phosphate + Guanine | cytosol | 2.4.2.1, 2.4.2.4 | BC01_RS26950 or WP_000224877.1 | -
Guanine Deaminase | Guanine + H2O + H+ → Ammonium + Xanthine | cytosol | 3.5.4.3 | (WP_000012247.1 or BC01_RS00300 or BC01_RS18090) or (WP_000567507.1 or BC01_RS10600) | -
Xanthine phosphoribosyltransferase, reversible | Diphosphate + Xanthosine 5-phosphate ⇌ 5-Phospho-alpha-D-ribose 1-diphosphate + Xanthine | cytosol | 2.4.2.22, 2.4.2.8 | BC01_RS01095 or BC01_RS01835 or WP_001291990.1 | -
Xanthine:NAD+ Oxidoreductase | H2O + NAD+ + Xanthine → H+ + NADH + Urate | cytosol | 1.17.1.4 | BC01_RS18015 and BC01_RS18010 and BC01_RS18005 | -
Purine-Nucleoside Phosphorylase (Guanosine) | Guanosine + phosphate ⇌ Guanine + alpha-D-Ribose 1-phosphate | cytosol | 2.4.2.1, 2.4.2.15 | BC01_RS26950 or WP_000224877.1 | -
Purine nucleoside:orthophosphate ribosyltransferase | Nebularine + phosphate ⇌ Purine + alpha-D-Ribose 1-phosphate | cytosol | - | WP_000224877.1 | -
adenosine hydrolase | Adenosine + H2O → Adenine + D-ribose | cytosol | 3.2.2.8 | BC01_RS14035 or BC01_RS00595 | -
allantoinase | Allantoin + H2O → allantoate + H+ | cytosol | 3.5.2.5 | BC01_RS16675 | -
5-Nucleotidase (IMP) | H2O + IMP → Inosine + phosphate | cytosol | 3.1.3.5, 3.1.3.99 | BC01_RS03395 | -
ureidoglycolate dehydrogenase | NAD+ + (-)-Ureidoglycolate → H+ + NADH + Oxalureate | cytosol | 1.1.1.154 | BC01_RS16650 or BC01_RS16650 | -
(S)-urdglyc[c]:nad[c]P+ oxidoreductase | NADP+ + (-)-Ureidoglycolate ⇌ H+ + NADPH + Oxalureate | cytosol | 1.1.1.154 | BC01_RS16650 or BC01_RS16650 | -

Genes: BC01_RS16620, BC01_RS16625, WP_000126564.1, BC01_RS07625, WP_000567507.1, BC01_RS10600, BC01_RS14035, BC01_RS00595, BC01_RS16675, WP_000012247.1, BC01_RS00300, BC01_RS18090, BC01_RS03395, WP_000224877.1, BC01_RS26950, BC01_RS16650, BC01_RS01095, BC01_RS01835, WP_001291990.1, BC01_RS18015, BC01_RS18010, BC01_RS18005

Subsystem: Purine catabolism